Path2Models BMID000000141667: Pyruvate metabolism
Organism: Dickeya dadantii (strain Ech586)
39 reactions and 76 genes.
The model assigns no subsystems; reactions are grouped by the KEGG pathway of their KEGG reaction, so a group may be only a fragment of its pathway. Arrows are two-way because the pipeline did not curate directions.

- CoA + acetyl phosphate(2-) ⇌ acetyl-CoA(4-) + phosphate in the intracellular. acetyl-CoA:phosphate acetyltransferase (EC 2.3.1.8), encoded by Dd586_2757 or MetaCyc_GHDW_2809_MONOMER.
- dihydrolipoylprotein + acetyl-CoA(4-) ⇌ CoA + [Dihydrolipoyllysine-residue acetyltransferase] S-acetyldihydrolipoyllysine in the intracellular. acetyl-CoA:enzyme N6-(dihydrolipoyl)lysine S-acetyltransferase (EC 2.3.1.12), encoded by Dd586_3507 or Dd586_3506 or Dd586_3508.
- H(+) + [Dihydrolipoyllysine-residue acetyltransferase] S-acetyldihydrolipoyllysine + Thiamine diphosphate ⇌ 2-Hydroxyethyl-ThPP + Enzyme N6-(lipoyl)lysine in the intracellular. R03270 (EC 1.2.4.1), encoded by Dd586_3508 or Dd586_3506 or Dd586_3507.
- H(+) + H(+) + pyruvate + Thiamine diphosphate ⇌ CO(2) + 2-Hydroxyethyl-ThPP in the intracellular. pyruvate:thiamin diphosphate acetaldehydetransferase (decarboxylating) (EC 1.2.4.1, 2.2.1.6, 4.1.1.1), encoded by Dd586_3508 or Dd586_0625 or Dd586_3544 or Dd586_3545 or Dd586_3559 or Dd586_3560 or Dd586_3917 or Dd586_3918 or Dd586_3506 or Dd586_3507.
- CO(2) + ADP + phosphoenolpyruvate ⇌ ATP + oxaloacetate in the intracellular. ATP:oxaloacetate carboxy-lyase (transphosphorylating;phosphoenolpyruvate-forming) (EC 4.1.1.49), encoded by Dd586_3814 or Dd586_0182 or MetaCyc_GHDW_3901_MONOMER.
- H(+) + NADH(2-) + oxaloacetate ⇌ NAD(+) + (S)-malate in the intracellular. (S)-malate:NAD+ oxidoreductase (EC 1.1.1.299, 1.1.1.37, 1.1.1.38), encoded by Dd586_0581.
- H2O + fumarate(2-) ⇌ (S)-malate in the intracellular. (S)-malate hydro-lyase (fumarate-forming) (EC 4.2.1.2), encoded by Dd586_0828 or Dd586_2084 or MetaCyc_GHDW_2130_MONOMER.
- NAD(+) + (S)-malate ⇌ NADH(2-) + CO(2) + pyruvate in the intracellular. (S)-malate:NAD+ oxidoreductase (decarboxylating) (EC 1.1.1.38, 1.1.1.39, 1.1.1.40, 4.1.1.3), encoded by Dd586_2497 or Dd586_0779 or MetaCyc_GHDW_600_MONOMER or MetaCyc_GHDW_1639_MONOMER or MetaCyc_GHDW_2546_MONOMER.
- H(+) + oxaloacetate + phosphate ⇌ CO(2) + H2O + phosphoenolpyruvate in the intracellular. phosphate:oxaloacetate carboxy-lyase (adding phosphate;phosphoenolpyruvate-forming) (EC 4.1.1.31), encoded by Dd586_0182 or Dd586_3814.
- CO(2) + pyruvate + NADPH ⇌ NADP(+) + (S)-malate in the intracellular. (S)-Malate:NADP+ oxidoreductase(oxaloacetate-decarboxylating) (EC 1.1.1.38, 1.1.1.39, 1.1.1.40, 4.1.1.3), encoded by Dd586_0779 or MetaCyc_GHDW_600_MONOMER or MetaCyc_GHDW_1639_MONOMER or MetaCyc_GHDW_805_MONOMER.
- H(+) + FAD + (S)-malate ⇌ H(+) + FADH2 + oxaloacetate in the intracellular. (S)-Malate:(acceptor) oxidoreductase (EC 1.1.5.4, 1.1.99.16), encoded by Dd586_2803.
- H(+) + oxaloacetate + GTP ⇌ CO(2) + GDP(2-) + phosphoenolpyruvate in the intracellular. GTP:oxaloacetate carboxy-lyase (adding GTP;phosphoenolpyruvate-forming) (EC 4.1.1.32), encoded by Dd586_0182 or Dd586_3814.
- H(+) + CO(2) + reduced ferredoxin + acetyl-CoA(4-) ⇌ CoA + oxidized ferredoxin + pyruvate in the intracellular. pyruvate:ferredoxin 2-oxidoreductase (CoA-acetylating) (EC 1.2.7.-, 1.2.7.1), encoded by Dd586_2285 or Dd586_3506 or Dd586_3507 or Dd586_3508 or Dd586_0696 or MetaCyc_GHDW_721_MONOMER.
- pyruvate + ATP ⇌ H(+) + ADP + phosphoenolpyruvate in the intracellular. ATP:pyruvate 2-O-phosphotransferase (EC 2.7.1.40), encoded by Dd586_1657 or Dd586_2189 or Dd586_3060 or Dd586_1650 or MetaCyc_GHDW_1701_MONOMER or MetaCyc_GHDW_2236_MONOMER.
- H2O + pyruvate + ATP ⇌ 2 H(+) + AMP + phosphoenolpyruvate + phosphate in the intracellular. ATP:pyruvate,water phosphotransferase (EC 2.7.9.2), encoded by Dd586_1650 or Dd586_1657 or Dd586_2189 or MetaCyc_GHDW_1694_MONOMER.
- pyruvate + ribonucleoside triphosphate ⇌ ribonucleoside diphosphate + phosphoenolpyruvate in the intracellular. NTP:pyruvate O2-phosphotransferase (EC 2.7.1.40), encoded by Dd586_1657 or Dd586_2189 or Dd586_1650.
- H(+) + CO(2) + phosphoenolpyruvate + IDP ⇌ ITP(3-) + oxaloacetate in the intracellular. ITP:oxaloacetate carboxy-lyase (adding ITP; phosphoenolpyruvate-forming) (EC 4.1.1.32, 4.1.1.49), encoded by Dd586_0182 or Dd586_3814.
- H(+) + oxaloacetate + NADPH ⇌ NADP(+) + (S)-malate in the intracellular. (S)-malate:NADP+ oxidoreductase (EC 1.1.1.299, 1.1.1.82), encoded by Dd586_0581 or MetaCyc_GHDW_600_MONOMER or MetaCyc_GHDW_1639_MONOMER.
- H2O + acetyl-CoA(4-) + glyoxylate ⇌ H(+) + CoA + (S)-malate in the intracellular. acetyl-CoA:glyoxylate C-acetyltransferase (thioester-hydrolysing, carboxymethyl-forming) (EC 2.3.3.9, 4.1.3.2), encoded by Dd586_3694 or MetaCyc_GHDW_3777_MONOMER.
- pyruvate + ATP + bicarbonate ⇌ H(+) + oxaloacetate + ADP + phosphate in the intracellular. Pyruvate:carbon-dioxide ligase (ADP-forming) (EC 6.4.1.1), encoded by MetaCyc_GHDW_272_MONOMER.
- H(+) + NADH(2-) + pyruvate ⇌ (R)-lactate + NAD(+) in the intracellular. (R)-Lactate:NAD+ oxidoreductase (EC 1.1.1.28), encoded by Dd586_1740 or MetaCyc_GHDW_1786_MONOMER.
- H(+) + (R)-lactate + glutathione ⇌ (R)-S-lactoylglutathionate(1-) + H2O in the intracellular. (R)-S-Lactoylglutathione hydrolase (EC 3.1.2.6), encoded by Dd586_1371 or Dd586_3159 or MetaCyc_GHDW_3222_MONOMER.
- methylglyoxal + glutathione ⇌ (R)-S-lactoylglutathionate(1-) in the intracellular. (R)-S-Lactoylglutathione methylglyoxal-lyase (isomerizing) (EC 4.4.1.5), encoded by Dd586_1671 or MetaCyc_GHDW_1717_MONOMER.
- H2O + NAD(+) + (R)-lactaldehyde ⇌ 2 H(+) + NADH(2-) + (R)-lactate in the intracellular. (R)-Lactaldehyde:NAD+ 2-oxidoreductase (EC 1.2.1.21, 1.2.1.23), no gene assigned.
- H(+) + NADH(2-) + Enzyme N6-(lipoyl)lysine ⇌ dihydrolipoylprotein + NAD(+) in the intracellular. enzyme N6-(dihydrolipoyl)lysine:NAD+ oxidoreductase (EC 1.8.1.4), encoded by Dd586_3506 or Dd586_1187 or Dd586_1188 or Dd586_3507 or Dd586_3508.
- H(+) + NADH(2-) + acetyl-CoA(4-) ⇌ CoA + acetaldehyde + NAD(+) in the intracellular. acetaldehyde:NAD+ oxidoreductase (CoA-acetylating) (EC 1.2.1.10), encoded by Dd586_2144 or Dd586_3201 or MetaCyc_GHDW_2840_MONOMER or MetaCyc_GHDW_3273_MONOMER.
- H2O + acetaldehyde + NAD(+) ⇌ 2 H(+) + NADH(2-) + acetate in the intracellular. Acetaldehyde:NAD+ oxidoreductase (EC 1.17.1.4, 1.2.1.18, 1.2.1.19, 1.2.1.21, 1.2.1.22, 1.2.1.24, 1.2.1.28, 1.2.1.3, 1.2.1.31, 1.2.1.32, 1.2.1.36, 1.2.1.39, 1.2.1.41, 1.2.1.46, 1.2.1.47, 1.2.1.48, 1.2.1.5, 1.2.1.69, 1.2.1.8, 1.5.1.12), encoded by MetaCyc_GHDW_2840_MONOMER or MetaCyc_GHDW_3273_MONOMER.
- acetyl phosphate(2-) + ADP ⇌ acetate + ATP in the intracellular. ATP:acetate phosphotransferase (EC 2.7.2.1, 2.7.2.15), encoded by Dd586_2756 or MetaCyc_GHDW_2808_MONOMER.
- H(+) + acetate + ATP ⇌ diphosphate(3-) + acetyl AMP in the intracellular. ATP:acetate adenylyltransferase (EC 6.2.1.1), encoded by Dd586_0684.
- H(+) + AMP + acetyl-CoA(4-) ⇌ CoA + acetyl AMP in the intracellular. acetyl adenylate:CoA acetyltransferase (EC 6.2.1.1), encoded by Dd586_0684.
- acetyl phosphate(2-) + phosphate ⇌ diphosphate(3-) + acetate in the intracellular. diphosphate:acetate phosphotransferase (EC 2.7.2.12), encoded by Dd586_2756.
- H2O + acetyl phosphate(2-) ⇌ H(+) + acetate + phosphate in the intracellular. Acetyl phosphate phosphohydrolase (EC 3.6.1.7), encoded by Dd586_2989.
- CoA + acetate + ATP ⇌ acetyl-CoA(4-) + ADP + phosphate in the intracellular. Acetate:CoA ligase (ADP-forming) (EC 6.2.1.13), encoded by Dd586_0684 or MetaCyc_GHDW_3365_MONOMER.
- H2O + acetyl-CoA(4-) + 3-methyl-2-oxobutanoate ⇌ H(+) + CoA + (2S)-2-isopropylmalate(2-) in the intracellular. acetyl-CoA:3-methyl-2-oxobutanoate C-acetyltransferase (thioester-hydrolysing, carboxymethyl-forming) (EC 2.3.3.13, 4.1.3.12), encoded by Dd586_0568 or Dd586_3547 or MetaCyc_GHDW_3627_MONOMER.
- CoA + pyruvate ⇌ acetyl-CoA(4-) + formate in the intracellular. Acetyl-CoA:formate C-acetyltransferase (EC 1.97.1.4, 2.3.1.54), encoded by Dd586_2285 or Dd586_3506 or Dd586_3507 or Dd586_3508 or MetaCyc_GHDW_2333_MONOMER.
- H(+) + malonyl-CoA(5-) + ADP + phosphate ⇌ acetyl-CoA(4-) + ATP + bicarbonate in the intracellular. Acetyl-CoA:carbon-dioxide ligase (ADP-forming) (EC 6.4.1.2), encoded by Dd586_0258 or Dd586_0259 or Dd586_0945 or Dd586_2425 or Dd586_2771.
- H(+) + NADH(2-) + pyruvate ⇌ (S)-lactate + NAD(+) in the intracellular. (S)-Lactate:NAD+ oxidoreductase (EC 1.1.1.27), encoded by MetaCyc_GHDW_1639_MONOMER.
- H2O + (S)-lactaldehyde + NAD(+) ⇌ 2 H(+) + NADH(2-) + (S)-lactate in the intracellular. (S)-lactaldehyde:NAD+ oxidoreductase (EC 1.2.1.-, 1.2.1.21, 1.2.1.22), encoded by MetaCyc_GHDW_1896_MONOMER.
- succinate(2-) + Ubiquinone ⇌ Ubiquinol + fumarate(2-) in the intracellular. Succinate:ubiquinone oxidoreductase (EC 1.3.5.1), encoded by Dd586_0570 or Dd586_1183 or Dd586_1184 or Dd586_1185 or Dd586_1186 or Dd586_3677 or Dd586_3678 or Dd586_3679 or Dd586_3680.

Genes: Dd586_3508, Dd586_0625, Dd586_3544, Dd586_3545, Dd586_3559, Dd586_3560, Dd586_3917, Dd586_3918, Dd586_3506, Dd586_3507, Dd586_1657, Dd586_2189, Dd586_3060, Dd586_1650, MetaCyc_GHDW_1701_MONOMER, MetaCyc_GHDW_2236_MONOMER, Dd586_1187, Dd586_1188, Dd586_3814, Dd586_0182, MetaCyc_GHDW_3901_MONOMER, Dd586_0828, Dd586_2084, MetaCyc_GHDW_2130_MONOMER, Dd586_0581, Dd586_0568, Dd586_3547, MetaCyc_GHDW_3627_MONOMER, Dd586_2144, Dd586_3201, MetaCyc_GHDW_2840_MONOMER, MetaCyc_GHDW_3273_MONOMER, Dd586_2757, MetaCyc_GHDW_2809_MONOMER, Dd586_2756, MetaCyc_GHDW_2808_MONOMER, MetaCyc_GHDW_1694_MONOMER, Dd586_1671, MetaCyc_GHDW_1717_MONOMER, Dd586_1740, MetaCyc_GHDW_1786_MONOMER, Dd586_1371, Dd586_3159, MetaCyc_GHDW_3222_MONOMER, Dd586_2497, Dd586_0779, MetaCyc_GHDW_600_MONOMER, MetaCyc_GHDW_1639_MONOMER, MetaCyc_GHDW_2546_MONOMER, Dd586_2285, MetaCyc_GHDW_2333_MONOMER, MetaCyc_GHDW_805_MONOMER, Dd586_2803, Dd586_3694, MetaCyc_GHDW_3777_MONOMER, Dd586_0684, Dd586_0258, Dd586_0259, Dd586_0945, Dd586_2425, Dd586_2771, Dd586_2989, Dd586_0696, MetaCyc_GHDW_721_MONOMER, MetaCyc_GHDW_3365_MONOMER, Dd586_0570, Dd586_1183, Dd586_1184, Dd586_1185, Dd586_1186, Dd586_3677, Dd586_3678, Dd586_3679, Dd586_3680, MetaCyc_GHDW_272_MONOMER, MetaCyc_GHDW_1896_MONOMER